One subsystem of 469618.10 (emmamglass/Bacterial_Pathogens_GENRE_Database), a genome-scale metabolic model of Fusobacterium varium ATCC 27725: 34 reactions.
The model file names no subsystems; reactions are grouped by the subsystem or pathway that their identifiers have in BiGG, VMH, KEGG or MetaCyc, so a group may be only a fragment of its pathway.

reaction | equation | compartment | EC | gene rule | PMID
protoporphyrinogen IX mitochondrial transport | ProtoporphyrinogenIX [extracellular] <-> ProtoporphyrinogenIX [cytosol] | several | - | - | -
3-methyl-2-oxobutanoate transport, diffusion | 3-Methyl-2-oxobutanoate [extracellular] <-> 3-Methyl-2-oxobutanoate [cytosol] | several | - | - | -
Co(III) Reductase: S. oneidensis | 2 Co3+ [extracellular] + mql7 [extracellular] <-> Menaquinone 7 [cytosol] + 2 H+ [cytosol] + 2 Co2+ [cytosol] | several | - | - | -
cobalt (Co+2) transport via diffusion (extracellular to periplasm) | Co2+ [extracellular] <-> Co2+ [cytosol] | several | - | - | -
Nitrite Reductase | H+ [extracellular] + Nitrite [extracellular] + 3 mql7 [extracellular] <-> 2 H2O [cytosol] + NH3 [cytosol] + 3 Menaquinone 7 [cytosol] | several | 1.7.2.2 | - | -
Thiamine Diphosphate Transport (Plastidial Membrane) | TPP [extracellular] <-> TPP [cytosol] | several | - | - | -
Squalene-2,3-epoxide endoplamic reticular transport | Squalene 2,3-oxide [extracellular] <-> Squalene 2,3-oxide [cytosol] | several | - | - | -
Manganese (Mn+2) transport via diffusion (extracellular to periplasm) | Mn2+ [extracellular] <-> Mn2+ [cytosol] | several | - | - | -
Transport of dethiobiotin, mitochondrial | Dethiobiotin [extracellular] <-> Dethiobiotin [cytosol] | several | - | - | -
calcium (Ca+2) transport via diffusion (extracellular to periplasm) | Ca2+ [extracellular] <-> Ca2+ [cytosol] | several | - | - | -
electrogenic potassium:proton antiport | K+ [extracellular] + 2 H+ [extracellular] <-> 2 H+ [cytosol] + K+ [cytosol] | several | - | - | -
magnesium (Mg+2) transport in/out via proton antiport (periplasm) | 2 H+ [extracellular] + Mg [extracellular] <-> 2 H+ [cytosol] + Mg [cytosol] | several | - | - | -
magnesium transport in/out via permease (no H+) | Mg [extracellular] <-> Mg [cytosol] | several | 1.A.35.-.- | - | -
Light_rxn_1 | 2 NADPH [cytosol] + O2 [cytosol] + 14 H+ [cytosol] -> 2 H2O [extracellular] + 2 NADP [cytosol] + 12 H+ [extracellular] | several | - | - | -
L-lysine transport via diffusion (extracellular to periplasm) | L-Lysine [extracellular] <-> L-Lysine [cytosol] | several | - | - | -
Cotransport of L-glycine and H+ | 2 Glycine [extracellular] + 2 H+ [extracellular] <-> 2 Glycine [cytosol] + 2 H+ [cytosol] | several | - | - | -
Chloride/Proton Antiport | 2 Cl- [extracellular] + H+ [extracellular] <-> H+ [cytosol] + 2 Cl- [cytosol] | several | - | - | -
Trans-Rxnbwi-115637.Ce.Maizeexp.Ile_Ile | H+ [extracellular] + L-Isoleucine [extracellular] <-> H+ [cytosol] + L-Isoleucine [cytosol] | several | - | - | -
Cotransport of L-phenylalanine and H+ | 2 L-Phenylalanine [extracellular] + 2 H+ [extracellular] <-> 2 L-Phenylalanine [cytosol] + 2 H+ [cytosol] | several | - | - | -
Trans-Rxnbwi-115637.Ce.Maizeexp.Val_Val | H+ [extracellular] + L-Valine [extracellular] <-> H+ [cytosol] + L-Valine [cytosol] | several | - | - | -
Cotransport of L-histidine and H+ | 2 H+ [extracellular] + 2 L-Histidine [extracellular] <-> 2 H+ [cytosol] + 2 L-Histidine [cytosol] | several | - | - | -
Trans-Rxnbwi-115637.Ce.Maizeexp.Tyr_Tyr | L-Tyrosine [extracellular] + H+ [extracellular] <-> H+ [cytosol] + L-Tyrosine [cytosol] | several | 2.A.3.1.- | - | -
Trans-Rxnbwi-115637.Ce.Maizeexp.Thr_Thr | H+ [extracellular] + L-Threonine [extracellular] <-> H+ [cytosol] + L-Threonine [cytosol] | several | - | - | -
Trans-Rxnbwi-115362.Ce.Maizeexp.Asn_Asn | L-Asparagine [extracellular] <-> L-Asparagine [cytosol] | several | - | - | -
Cotransport of L-methionine and H+ | 2 L-Methionine [extracellular] + 2 H+ [extracellular] <-> 2 L-Methionine [cytosol] + 2 H+ [cytosol] | several | - | - | -
aspartate-glutamate peroxisomal shuttle | L-Glutamate [extracellular] + L-Aspartate [extracellular] <-> L-Glutamate [cytosol] + L-Aspartate [cytosol] | several | - | - | -
- | L-Glutamate [extracellular] + L-Proline [extracellular] <-> L-Glutamate [cytosol] + L-Proline [cytosol] | several | - | - | -
Cotransport of L-alanine and H+ | 2 L-Alanine [extracellular] + 2 H+ [extracellular] <-> 2 L-Alanine [cytosol] + 2 H+ [cytosol] | several | - | - | -
D-Glucose Transport Via Pep:Pyr Pts | D-Glucose [extracellular] + Phosphoenolpyruvate [cytosol] -> Pyruvate [cytosol] + D-glucose-6-phosphate [cytosol] | several | - | - | -
Cotransport of L-serine and H+ | 2 L-Serine [extracellular] + 2 H+ [extracellular] <-> 2 L-Serine [cytosol] + 2 H+ [cytosol] | several | - | - | -
Cotransport of L-cysteine and H+ | 2 H+ [extracellular] + 2 L-Cysteine [extracellular] <-> 2 H+ [cytosol] + 2 L-Cysteine [cytosol] | several | - | - | -
Cotransport of L-leucine and H+ | 2 H+ [extracellular] + 2 L-Leucine [extracellular] <-> 2 H+ [cytosol] + 2 L-Leucine [cytosol] | several | - | - | -
tryptophan uptake | L-Tryptophan [extracellular] <-> L-Tryptophan [cytosol] | several | - | - | -
sodium independent glutamine/arginine exchange | L-Arginine [extracellular] + L-Glutamine [extracellular] <-> L-Arginine [cytosol] + L-Glutamine [cytosol] | several | - | - | -

Subsystem: Transport